One subsystem of blankName (saracardoso/Metabolic_Models), a genome-scale metabolic model of Homo sapiens: 122 reactions and 98 genes.

- benzo[a]pyrene + H+ + NADPH + O2 => benzo[a]pyrene-9,10-oxide + H2O + NADP+ in the cytosol. MAR06992 (EC 1.14.14.1), encoded by CYP3A43 or CYP3A5 or CYP2C18 or CYP1B1 or CYP2C9 or CYP2C8 or CYP1A1 or CYP3A4 or CYP3A7 or CYP2C19 or CYP3A7-CYP3A51P. Closed in the default model.
- benzo[a]pyrene-9,10-oxide => 9-hydroxybenzo[a]pyrene in the cytosol. MAR06997, no gene assigned. Closed in the default model.
- 9-hydroxybenzo[a]pyrene + H+ + NADPH + O2 => 9-hydroxybenzo[a]pyrene-4,5-oxide + H2O + NADP+ in the cytosol. MAR07000 (EC 1.14.14.1), encoded by CYP3A43 or CYP3A5 or CYP2C18 or CYP1B1 or CYP2C9 or CYP2C8 or CYP1A1 or CYP3A4 or CYP3A7 or CYP2C19 or CYP3A7-CYP3A51P. Closed in the default model.
- benzo[a]pyrene + H+ + NADPH + O2 => benzo[a]pyrene-7,8-oxide + H2O + NADP+ in the cytosol. MAR06993 (EC 1.14.14.1), encoded by CYP3A43 or CYP3A5 or CYP2C18 or CYP1B1 or CYP2C9 or CYP2C8 or CYP1A1 or CYP3A4 or CYP3A7 or CYP2C19 or CYP3A7-CYP3A51P. Closed in the default model.
- benzo[a]pyrene-7,8-oxide + H2O => benzo[a]pyrene-7,8-diol in the cytosol. MAR06996 (EC 3.3.2.9), encoded by EPHX1. Closed in the default model.
- benzo[a]pyrene-7,8-diol + GSH + H+ => 7,8-dihydro-7-hydroxy-8-S-glutathionyl-benzo[a]pyrene + H2O in the cytosol. MAR06998 (EC 2.5.1.18), encoded by MGST1 or GSTO2 or GSTP1 or MGST2 or GSTT2 or GSTM1 or GSTM5 or GSTM3 or MGST3 or GSTO1 or GSTM4 or GSTA4 or GSTA3 or GSTA5 or GSTK1 or GSTM2 or GSTA1 or GSTA2. Closed in the default model.
- benzo[a]pyrene-7,8-diol + H+ + NADPH + O2 => benzo[a]pyrene-7,8-dihydrodiol-9,10-oxide + H2O + NADP+ in the cytosol. MAR06999 (EC 1.14.14.1), encoded by CYP3A43 or CYP3A5 or CYP2C18 or CYP1B1 or CYP2C9 or CYP2C8 or CYP1A1 or CYP3A4 or CYP3A7 or CYP2C19 or CYP3A7-CYP3A51P. Closed in the default model.
- benzo[a]pyrene + H+ + NADPH + O2 => benzo[a]pyrene-4,5-oxide + H2O + NADP+ in the cytosol. MAR06994 (EC 1.14.14.1), encoded by CYP3A43 or CYP3A5 or CYP2C18 or CYP1B1 or CYP2C9 or CYP2C8 or CYP1A1 or CYP3A4 or CYP3A7 or CYP2C19 or CYP3A7-CYP3A51P. Closed in the default model.
- 4,5-dihydro-4-hydroxy-5-S-glutathionyl-benzo[a]pyrene => benzo[a]pyrene-4,5-oxide + GSH + H+ in the cytosol. MAR06995 (EC 2.5.1.18), encoded by MGST1 or GSTO2 or GSTP1 or MGST2 or GSTT2 or GSTM1 or GSTM5 or GSTM3 or MGST3 or GSTO1 or GSTM4 or GSTA4 or GSTA3 or GSTA5 or GSTK1 or GSTM2 or GSTA1 or GSTA2. Closed in the default model.
- (1R,2S)-naphthalene 1,2-oxide + GSH => (1R)-hydroxy-(2R)-glutathionyl-1,2-dihydronaphthalene + H+ in the cytosol. MAR07003 (EC 2.5.1.18), encoded by MGST1 or GSTO2 or GSTP1 or MGST2 or GSTT2 or GSTM1 or GSTM5 or GSTM3 or MGST3 or GSTO1 or GSTM4 or GSTA4 or GSTA3 or GSTA5 or GSTK1 or GSTM2 or GSTA1 or GSTA2. Closed in the default model.
- (1S,2R)-naphthalene 1,2-oxide + GSH => (1S)-hydroxy-(2S)-glutathionyl-1,2-dihydronaphthalene + H+ in the cytosol. MAR07013 (EC 2.5.1.18), encoded by MGST1 or GSTO2 or GSTP1 or MGST2 or GSTT2 or GSTM1 or GSTM5 or GSTM3 or MGST3 or GSTO1 or GSTM4 or GSTA4 or GSTA3 or GSTA5 or GSTK1 or GSTM2 or GSTA1 or GSTA2. Closed in the default model.
- aflatoxin B1-exo-8,9-epoxide + GSH + H+ => aflatoxin B1-exo-8,9-epoxide-GSH in the cytosol. MAR07022 (EC 2.5.1.18), encoded by MGST1 or GSTO2 or GSTP1 or MGST2 or GSTT2 or GSTM1 or GSTM5 or GSTM3 or MGST3 or GSTO1 or GSTM4 or GSTA4 or GSTA3 or GSTA5 or GSTK1 or GSTM2 or GSTA1 or GSTA2. Closed in the default model.
- GSH + trichloroethene => hydrochloride + S-(1,2-dichlorovinyl)glutathione in the cytosol. MAR07029 (EC 2.5.1.18), encoded by MGST1 or GSTO2 or GSTP1 or MGST2 or GSTT2 or GSTM1 or GSTM5 or GSTM3 or MGST3 or GSTO1 or GSTM4 or GSTA4 or GSTA3 or GSTA5 or GSTK1 or GSTM2 or GSTA1 or GSTA2. Closed in the default model.
- bromobenzene-3,4-oxide + GSH + H+ => 3,4-dihydro-3-hydroxy-4-S-glutathionyl bromobenzene in the cytosol. MAR07041 (EC 2.5.1.18), encoded by MGST1 or GSTO2 or GSTP1 or MGST2 or GSTT2 or GSTM1 or GSTM5 or GSTM3 or MGST3 or GSTO1 or GSTM4 or GSTA4 or GSTA3 or GSTA5 or GSTK1 or GSTM2 or GSTA1 or GSTA2. Closed in the default model.
- bromobenzene-2,3-oxide + GSH + H+ => 2,3-dihydro-2-S-glutathionyl-3-hydroxy bromobenzene in the cytosol. MAR07050 (EC 2.5.1.18), encoded by MGST1 or GSTO2 or GSTP1 or MGST2 or GSTT2 or GSTM1 or GSTM5 or GSTM3 or MGST3 or GSTO1 or GSTM4 or GSTA4 or GSTA3 or GSTA5 or GSTK1 or GSTM2 or GSTA1 or GSTA2. Closed in the default model.
- 1-nitronaphthalene-5,6-oxide + GSH + H+ => 1-nitro-5-hydroxy-6-glutathionyl-5,6-dihydronaphthalene in the cytosol. MAR07079 (EC 2.5.1.18), encoded by MGST1 or GSTO2 or GSTP1 or MGST2 or GSTT2 or GSTM1 or GSTM5 or GSTM3 or MGST3 or GSTO1 or GSTM4 or GSTA4 or GSTA3 or GSTA5 or GSTK1 or GSTM2 or GSTA1 or GSTA2. Closed in the default model.
- 1-nitronaphthalene-5,6-oxide + GSH + H+ => 1-nitro-5-glutathionyl-6-hydroxy-5,6-dihydronaphthalene in the cytosol. MAR07080 (EC 2.5.1.18), encoded by MGST1 or GSTO2 or GSTP1 or MGST2 or GSTT2 or GSTM1 or GSTM5 or GSTM3 or MGST3 or GSTO1 or GSTM4 or GSTA4 or GSTA3 or GSTA5 or GSTK1 or GSTM2 or GSTA1 or GSTA2. Closed in the default model.
- 1-nitronaphthalene-7,8-oxide + GSH + H+ => 1-nitro-7-hydroxy-8-glutathionyl-7,8-dihydronaphthalene in the cytosol. MAR07083 (EC 2.5.1.18), encoded by MGST1 or GSTO2 or GSTP1 or MGST2 or GSTT2 or GSTM1 or GSTM5 or GSTM3 or MGST3 or GSTO1 or GSTM4 or GSTA4 or GSTA3 or GSTA5 or GSTK1 or GSTM2 or GSTA1 or GSTA2. Closed in the default model.
- 1-nitronaphthalene-7,8-oxide + GSH + H+ => 1-nitro-7-glutathionyl-8-hydroxy-7,8-dihydronaphthalene in the cytosol. MAR07084 (EC 2.5.1.18), encoded by MGST1 or GSTO2 or GSTP1 or MGST2 or GSTT2 or GSTM1 or GSTM5 or GSTM3 or MGST3 or GSTO1 or GSTM4 or GSTA4 or GSTA3 or GSTA5 or GSTK1 or GSTM2 or GSTA1 or GSTA2. Closed in the default model.
- 2,2-dichloroacetaldehyde + GSH + H+ => S-(2,2-dichloro-1-hydroxy)ethyl glutathione in the cytosol. MAR07089 (EC 2.5.1.18), encoded by MGST1 or GSTO2 or GSTP1 or MGST2 or GSTT2 or GSTM1 or GSTM5 or GSTM3 or MGST3 or GSTO1 or GSTM4 or GSTA4 or GSTA3 or GSTA5 or GSTK1 or GSTM2 or GSTA1 or GSTA2. Closed in the default model.
- 2-bromoacetaldehyde + GSH => 2 H+ + hydrobromic acid + S-(formylmethyl)glutathione in the cytosol. MAR07100 (EC 2.5.1.18), encoded by MGST1 or GSTO2 or GSTP1 or MGST2 or GSTT2 or GSTM1 or GSTM5 or GSTM3 or MGST3 or GSTO1 or GSTM4 or GSTA4 or GSTA3 or GSTA5 or GSTK1 or GSTM2 or GSTA1 or GSTA2. Closed in the default model.
- 3 H+ + S-(formylmethyl)glutathione => S-(2-hydroxyethyl)glutathione in the cytosol. MAR07106, no gene assigned. Closed in the default model.
- 1,2-dibromoethane + GSH => glutathione episulfonium ion + 2 H+ + 2 hydrobromic acid in the cytosol. MAR07103, encoded by MGST1 or GSTO2 or GSTP1 or MGST2 or GSTT2 or GSTT2B or GSTM1 or GSTM5 or GSTM3 or MGST3 or GSTO1 or GSTM4 or GSTA4 or GSTA3 or GSTA5 or GSTK1 or GSTM2 or GSTA1 or GSTA2. Closed in the default model.
- glutathione episulfonium ion + H2O => S-(2-hydroxyethyl)glutathione in the cytosol. MAR07104, no gene assigned. Closed in the default model.
- H+ + NADPH + naphthalene + O2 => (1R,2S)-naphthalene 1,2-oxide + H2O + NADP+ in the cytosol. MAR07001 (EC 1.14.14.1), encoded by CYP3A43 or CYP3A5 or CYP2C18 or CYP1B1 or CYP2C9 or CYP2C8 or CYP1A1 or CYP3A4 or CYP3A7 or CYP2C19 or CYP3A7-CYP3A51P. Closed in the default model.
- (1R,2S)-naphthalene 1,2-oxide + H2O => 1,2-dihydronaphthalene-1,2-diol in the cytosol. MAR07004 (EC 3.3.2.9), encoded by EPHX1. Closed in the default model.
- 1,2-dihydronaphthalene-1,2-diol + NADP+ => H+ + NADPH + naphthalene-1,2-diol in the cytosol. MAR07005 (EC 1.3.1.20), encoded by DHDH or AKR1C2 or AKR1C1 or AKR1C3 or AKR1C4. Closed in the default model.
- naphthalene-1,2-diol => 1,2-naphthoquinone + 2 H+ in the cytosol. MAR07006, no gene assigned. Closed in the default model.
- 1,2-dihydronaphthalene-1,2-diol + H+ + NADPH + O2 => 1,2-dihydroxy-3,4-epoxy-1,2,3,4-tetrahydronaphthalene + H2O + NADP+ in the cytosol. MAR07007, no gene assigned. Closed in the default model.
- (1R,2S)-naphthalene 1,2-oxide => 1-naphthol in the cytosol. MAR07008, no gene assigned. Closed in the default model.
- 1-naphthol + H+ + NADPH + O2 => 1,4-dihydroxynaphthalene + H2O + NADP+ in the cytosol. MAR07009, no gene assigned. Closed in the default model.
- 1,4-dihydroxynaphthalene => 1,4-naphthoquinone + 2 H+ in the cytosol. MAR07010, no gene assigned. Closed in the default model.
- (1R,2S)-naphthalene 1,2-oxide => 2-naphthol in the cytosol. MAR07011, no gene assigned. Closed in the default model.
- 2-naphthol + H+ + NADPH + O2 => H2O + NADP+ + naphthalene-1,2-diol in the cytosol. MAR07012, no gene assigned. Closed in the default model.
- H+ + NADPH + naphthalene + O2 => (1S,2R)-naphthalene 1,2-oxide + H2O + NADP+ in the cytosol. MAR07002 (EC 1.14.14.1), encoded by CYP3A43 or CYP3A5 or CYP2C18 or CYP1B1 or CYP2C9 or CYP2C8 or CYP1A1 or CYP3A4 or CYP3A7 or CYP2C19 or CYP3A7-CYP3A51P. Closed in the default model.
- (1S,2R)-naphthalene 1,2-oxide + H2O => 1,2-dihydronaphthalene-1,2-diol in the cytosol. MAR07014 (EC 3.3.2.9), encoded by EPHX1. Closed in the default model.
- (1S,2R)-naphthalene 1,2-oxide => 1-naphthol in the cytosol. MAR07015, no gene assigned. Closed in the default model.
- (1S,2R)-naphthalene 1,2-oxide => 2-naphthol in the cytosol. MAR07016, no gene assigned. Closed in the default model.
- aflatoxin B1 + H+ + NADPH + O2 => aflatoxin Q1 + H2O + NADP+ in the cytosol. MAR07017 (EC 1.14.14.1), encoded by CYP3A43 or CYP3A5 or CYP2C18 or CYP1B1 or CYP2C9 or CYP2C8 or CYP1A1 or CYP3A4 or CYP3A7 or CYP2C19. Closed in the default model.
- aflatoxin B1 + H+ + NADPH + O2 => aflatoxin M1 + H2O + NADP+ in the cytosol. MAR07018 (EC 1.14.14.1), encoded by CYP1A2. Closed in the default model.
- aflatoxin M1 + H+ + NADPH + O2 => aflatoxin M1-8,9-epoxide + H2O + NADP+ in the cytosol. MAR07019 (EC 1.14.14.1), encoded by CYP3A43 or CYP3A5 or CYP2C18 or CYP1B1 or CYP2C9 or CYP2C8 or CYP1A1 or CYP3A4 or CYP3A7 or CYP2C19. Closed in the default model.
- aflatoxin B1 + H+ + NADPH + O2 => aflatoxin B1-endo-8,9-epoxide + H2O + NADP+ in the cytosol. MAR07020 (EC 1.14.14.1), encoded by CYP1A2. Closed in the default model.
- aflatoxin B1 + H+ + NADPH + O2 => aflatoxin B1-exo-8,9-epoxide + H2O + NADP+ in the cytosol. MAR07021 (EC 1.14.14.1), encoded by CYP3A43 or CYP3A5 or CYP2C18 or CYP1B1 or CYP2C9 or CYP2C8 or CYP1A1 or CYP3A4 or CYP3A7 or CYP2C19 or CYP3A7-CYP3A51P. Closed in the default model.
- aflatoxin B1-exo-8,9-epoxide + H2O => aflatoxin B1 diol in the cytosol. MAR07023 (EC 3.3.2.9), encoded by EPHX1. Closed in the default model.
- aflatoxin B1 diol => aflatoxin B1 dialdehyde + H+ in the cytosol. MAR07024, no gene assigned. Closed in the default model.
- aflatoxin B1 dialdehyde + 2 H+ => 1,2,3,4-tetrahydro-alpha,7-dihydroxy-beta-(hydroxymethyl)-9-methoxy-3,4-dioxocyclopenta[c][1]benzopyran-6-propanal in the cytosol. MAR07025 (EC 1.1.1.11), encoded by AKR7A2 or AKR7A3. Closed in the default model.
- 1,2,3,4-tetrahydro-alpha,7-dihydroxy-beta-(hydroxymethyl)-9-methoxy-3,4-dioxocyclopenta[c][1]benzopyran-6-propanal + 3 H+ => 6-[2,3-dihydroxy-1-(hydroxymethyl)propyl]-1,2-dihydro-7-hydroxy-9-methoxy-cyclopenta[c][1]benzopyran-3,4-dione in the cytosol. MAR07026 (EC 1.1.1.11), encoded by AKR7A2 or AKR7A3. Closed in the default model.
- aflatoxin B1 dialdehyde + 2 H+ => alpha-(1,2-dihydroxyethyl)-1,2,3,4-tetrahydro-7-hydroxy-9-methoxy-3,4-dioxocyclopenta[c][1]benzopyran-6-acetaldehyde in the cytosol. MAR07027 (EC 1.1.1.11), encoded by AKR7A2 or AKR7A3. Closed in the default model.
- alpha-(1,2-dihydroxyethyl)-1,2,3,4-tetrahydro-7-hydroxy-9-methoxy-3,4-dioxocyclopenta[c][1]benzopyran-6-acetaldehyde + 3 H+ => 6-[2,3-dihydroxy-1-(hydroxymethyl)propyl]-1,2-dihydro-7-hydroxy-9-methoxy-cyclopenta[c][1]benzopyran-3,4-dione in the cytosol. MAR07028 (EC 1.1.1.11), encoded by AKR7A2 or AKR7A3. Closed in the default model.
- H+ + NADPH + O2 + trichloroethene => H2O + NADP+ + TAG epoxide in the cytosol. MAR07030 (EC 1.14.14.1), encoded by CYP3A43 or CYP3A5 or CYP2C18 or CYP1B1 or CYP2C9 or CYP2C8 or CYP1A1 or CYP3A4 or CYP3A7 or CYP2C19 or CYP3A7-CYP3A51P. Closed in the default model.
- TAG epoxide => dichloroacetyl chloride in the cytosol. MAR07031, no gene assigned. Closed in the default model.
- dichloroacetyl chloride + 2 NADPH + O2 => chloride + dichloroacetate + H2O + 2 NADP+ in the cytosol. MAR07032, no gene assigned. Closed in the default model.
- H+ + NADPH + O2 + trichloroethene => chloral + H2O + NADP+ in the cytosol. MAR07033 (EC 1.14.14.1), encoded by CYP3A43 or CYP3A5 or CYP2C18 or CYP1B1 or CYP2C9 or CYP2C8 or CYP1A1 or CYP3A4 or CYP3A7 or CYP2C19 or CYP3A7-CYP3A51P. Closed in the default model.
- chloral + H2O => chloral hydrate in the cytosol. MAR07034, no gene assigned. Closed in the default model.
- chloral hydrate + NAD+ => 2 H+ + NADH + trichloroacetate in the cytosol. MAR07035 (EC 1.2.1.5), encoded by ALDH3B1 or ALDH3A1 or ALDH3B2 or ALDH1A3. Closed in the default model.
- NADPH + trichloroacetate => chloride + dichloroacetate + NADP+ in the cytosol. MAR07037, no gene assigned. Closed in the default model.
- chloral hydrate + H+ + NADH => H2O + NAD+ + trichloroethanol in the cytosol. MAR07038 (EC 1.1.1.1), encoded by ADHFE1 or ADH6 or ADH1A or ADH7 or ADH1B or ADH5 or ADH4 or ADH1C. Closed in the default model.
- H+ + 2 NADPH + 2 O2 + trichloroethanol => 3 H2O + 2 NADP+ + trichloroacetate in the cytosol. MAR07036 (EC 1.14.14.1), encoded by CYP3A43 or CYP3A5 or CYP2C18 or CYP1B1 or CYP2C9 or CYP2C8 or CYP1A1 or CYP3A4 or CYP3A7 or CYP2C19 or CYP3A7-CYP3A51P. Closed in the default model.
- trichloroethanol + UDP-glucuronate => H+ + trichloroethanol glucuronide + UDP in the cytosol. MAR07039 (EC 2.4.1.17), encoded by UGT2B10 or UGT2A3 or UGT2B28 or UGT3A1 or UGT2B4 or UGT1A6 or UGT3A2 or UGT2B7 or UGT2A1 or UGT2B15 or UGT2B17 or UGT2B11 or UGT1A5 or UGT1A9 or UGT1A1 or UGT1A8 or UGT1A10 or UGT1A3 or UGT1A7 or UGT1A4. Closed in the default model.
- bromobenzene + H+ + NADPH + O2 => bromobenzene-3,4-oxide + H2O + NADP+ in the cytosol. MAR07040 (EC 1.14.14.1), encoded by CYP3A43 or CYP3A5 or CYP2C18 or CYP1B1 or CYP2C9 or CYP2C8 or CYP1A1 or CYP3A4 or CYP3A7 or CYP2C19 or CYP3A7-CYP3A51P. Closed in the default model.
- bromobenzene-3,4-oxide + H2O => bromobenzene-3,4-dihydrodiol in the cytosol. MAR07042 (EC 3.3.2.9), encoded by EPHX1. Closed in the default model.
- bromobenzene-3,4-dihydrodiol => 4-bromocatechol + 2 H+ in the cytosol. MAR07047, no gene assigned. Closed in the default model.
- 4-bromocatechol => 4-bromo-3,5-cyclohexadiene-1,2-dione + 2 H+ in the cytosol. MAR07046, no gene assigned. Closed in the default model.
- bromobenzene-3,4-oxide => 4-bromophenol in the cytosol. MAR07043, no gene assigned. Closed in the default model.
- 4-bromophenol + H+ + NADPH + O2 => 4-bromophenol-2,3-epoxide + H2O + NADP+ in the cytosol. MAR07044 (EC 1.14.14.1), encoded by CYP2E1. Closed in the default model.
- 4-bromophenol-2,3-epoxide => 4-bromocatechol in the cytosol. MAR07045, no gene assigned. Closed in the default model.
- bromobenzene + H+ + NADPH + O2 => bromobenzene-2,3-oxide + H2O + NADP+ in the cytosol. MAR07048 (EC 1.14.14.1), encoded by CYP3A43 or CYP3A5 or CYP2C18 or CYP1B1 or CYP2C9 or CYP2C8 or CYP1A1 or CYP3A4 or CYP3A7 or CYP2C19 or CYP3A7-CYP3A51P. Closed in the default model.
- 2-bromophenol => bromobenzene-2,3-oxide in the cytosol. MAR07049, no gene assigned. Closed in the default model.
- 7,12-dimethylbenz[a]anthracene + H+ + NADPH + O2 => 1a,11b-dihydro-4,9-dimethylbenz[a]anthra[3,4-b]oxirene + H2O + NADP+ in the cytosol. MAR07052 (EC 1.14.14.1), encoded by CYP1B1. Closed in the default model.
- 1a,11b-dihydro-4,9-dimethylbenz[a]anthra[3,4-b]oxirene + H2O => trans-3,4-dihydro-3,4-dihydroxy-7,12-dimethylbenz[a]anthracene in the cytosol. MAR07055 (EC 3.3.2.9), encoded by EPHX1. Closed in the default model.
- H+ + NADPH + O2 + trans-3,4-dihydro-3,4-dihydroxy-7,12-dimethylbenz[a]anthracene => (1aalpha,2beta,3alpha,11calpha)-1a,2,3,11c-tetrahydro-6,11-dimethylbenzo[6,7]phenanthro[3,4-b]oxirene-2,3-diol + H2O + NADP+ in the cytosol. MAR07056 (EC 1.14.14.1), encoded by CYP3A43 or CYP3A5 or CYP2C18 or CYP1B1 or CYP2C9 or CYP2C8 or CYP1A1 or CYP3A4 or CYP3A7 or CYP2C19 or CYP3A7-CYP3A51P. Closed in the default model.
- 7,12-dimethylbenz[a]anthracene + H+ + NADPH + O2 => 7-hydroxymethyl-12-methylbenz[a]anthracene + H2O + NADP+ in the cytosol. MAR07053 (EC 1.14.14.1), encoded by CYP3A43 or CYP3A5 or CYP2C18 or CYP1B1 or CYP2C9 or CYP2C8 or CYP1A1 or CYP3A4 or CYP3A7 or CYP2C19. Closed in the default model.
- 7-hydroxymethyl-12-methylbenz[a]anthracene + PAPS => 7-hydroxymethyl-12-methylbenz[a]anthracene sulfate + PAP in the cytosol. MAR07057 (EC 2.8.2.14), encoded by SULT2A1. Closed in the default model.
- 7,12-dimethylbenz[a]anthracene + H+ + NADPH + O2 => 7,12-dimethylbenz[a]anthracene 5,6-oxide + H2O + NADP+ in the cytosol. MAR07054 (EC 1.14.14.1), encoded by CYP3A43 or CYP3A5 or CYP2C18 or CYP1B1 or CYP2C9 or CYP2C8 or CYP1A1 or CYP3A4 or CYP3A7 or CYP2C19 or CYP3A7-CYP3A51P. Closed in the default model.
- 7,12-dimethylbenz[a]anthracene 5,6-oxide + H2O => trans-5,6-dihydro-5,6-dihydroxy-7,12-dimethylbenz[a]anthracene in the cytosol. MAR07058 (EC 3.3.2.9), encoded by EPHX1. Closed in the default model.
- 4-(n-nitrosomethylamino)-1-(3-pyridyl)-1-butanone + H+ + NADPH => 4-(methylnitrosamino)-1-(3-pyridyl)-1-butanol + NADP+ in the cytosol. MAR07059 (EC 1.1.1.146, 1.1.1.184, 1.3.1.20), encoded by DHDH or HSD11B1 or AKR1C2 or CBR1 or CBR3 or AKR1C1 or AKR1C3 or AKR1C4. Closed in the default model.
- 4-(methylnitrosamino)-1-(3-pyridyl)-1-butanol + H+ + NADPH + O2 => 1-(methylnitrosoamino)-4-(3-pyridinyl)-1,4-butanediol + H2O + NADP+ in the cytosol. MAR07063, encoded by CYP2A13. Closed in the default model.
- 1-(methylnitrosoamino)-4-(3-pyridinyl)-1,4-butanediol => 5-(3-pyridyl)-2-hydroxytetrahydrofuran + N-nitrosomethanamine in the cytosol. MAR07073, no gene assigned. Closed in the default model.
- 5-(3-pyridyl)-2-hydroxytetrahydrofuran + NADPH + O2 => gamma-hydroxy-3-pyridinebutanoate + H2O + NADP+ in the cytosol. MAR07074, no gene assigned. Closed in the default model.
- 4-(methylnitrosamino)-1-(3-pyridyl)-1-butanol + H+ + NADPH + O2 => alpha-[3-[(hydroxymethyl)nitrosoamino]propyl]-3-pyridinemethanol + H2O + NADP+ in the cytosol. MAR07064, encoded by CYP2A13. Closed in the default model.
- alpha-[3-[(hydroxymethyl)nitrosoamino]propyl]-3-pyridinemethanol => alpha-[3-(nitrosoamino)propyl]-3-pyridinemethanol + formaldehyde in the cytosol. MAR07077, no gene assigned. Closed in the default model.
- alpha-[3-(nitrosoamino)propyl]-3-pyridinemethanol => 1-(3-pyridinyl)-1,4-butanediol + nitrogen in the cytosol. MAR07075, no gene assigned. Closed in the default model.
- 1-(3-pyridinyl)-1,4-butanediol + NADPH + O2 => gamma-hydroxy-3-pyridinebutanoate + 2 H+ + H2O + NADP+ in the cytosol. MAR07076, no gene assigned. Closed in the default model.
- 4-(methylnitrosamino)-1-(3-pyridyl)-1-butanol + UDP-glucuronate => 4-(methylnitrosamino)-1-(3-pyridyl)-1-butanol glucuronide + UDP in the cytosol. MAR07065 (EC 2.4.1.17), encoded by UGT2B10 or UGT2A3 or UGT2B28 or UGT3A1 or UGT2B4 or UGT1A6 or UGT3A2 or UGT2B7 or UGT2A1 or UGT2B15 or UGT2B17 or UGT2B11 or UGT1A5 or UGT1A9 or UGT1A1 or UGT1A8 or UGT1A10 or UGT1A3 or UGT1A7 or UGT1A4. Closed in the default model.
- 4-(methylnitrosamino)-1-(3-pyridyl)-1-butanol + UDP-glucuronate => NNAL-N-glucuronide + UDP in the cytosol. MAR07066 (EC 2.4.1.17), encoded by UGT2B10 or UGT2A3 or UGT2B28 or UGT3A1 or UGT2B4 or UGT1A6 or UGT3A2 or UGT2B7 or UGT2A1 or UGT2B15 or UGT2B17 or UGT2B11 or UGT1A5 or UGT1A9 or UGT1A1 or UGT1A8 or UGT1A10 or UGT1A3 or UGT1A7 or UGT1A4. Closed in the default model.
- 4-(methylnitrosamino)-1-(3-pyridyl)-1-butanol + H+ + NADPH + O2 => 4-(methylnitrosamino)-1-(3-pyridyl-N-oxide)-1-butanol + H2O + NADP+ in the cytosol. MAR07067, no gene assigned. Closed in the default model.
- 4-(n-nitrosomethylamino)-1-(3-pyridyl)-1-butanone + H+ + NADPH + O2 => 4-[(hydroxymethyl)nitrosoamino]-1-(3-pyridinyl)-1-butanone + H2O + NADP+ in the cytosol. MAR07060 (EC 1.14.14.1), encoded by CYP3A43 or CYP3A5 or CYP2C18 or CYP1B1 or CYP2C9 or CYP2C8 or CYP1A1 or CYP3A4 or CYP3A7 or CYP2C19 or CYP3A7-CYP3A51P. Closed in the default model.
- 4-[(hydroxymethyl)nitrosoamino]-1-(3-pyridinyl)-1-butanone => 4-(nitrosoamino)-1-(3-pyridinyl)-1-butanone + formaldehyde in the cytosol. MAR07068, no gene assigned. Closed in the default model.
- 4-(nitrosoamino)-1-(3-pyridinyl)-1-butanone => 4-hydroxy-1-(3-pyridinyl)-1-butanone + nitrogen in the cytosol. MAR07069, no gene assigned. Closed in the default model.
- 4-hydroxy-1-(3-pyridinyl)-1-butanone + NADPH + O2 => 3-succinoylpyridine + H+ + H2O + NADP+ in the cytosol. MAR07070, no gene assigned. Closed in the default model.
- 4-(n-nitrosomethylamino)-1-(3-pyridyl)-1-butanone + H+ + NADPH + O2 => 4-hydroxy-4-(methylnitrosoamino)-1-(3-pyridinyl)-1-butanone + H2O + NADP+ in the cytosol. MAR07061 (EC 1.14.14.1), encoded by CYP2D6 or CYP2E1 or CYP2A13 or CYP2A7 or CYP2A6. Closed in the default model.
- 4-hydroxy-4-(methylnitrosoamino)-1-(3-pyridinyl)-1-butanone => 4-oxo-1-(3-pyridyl)-1-butanone + N-nitrosomethanamine in the cytosol. MAR07071, no gene assigned. Closed in the default model.
- 4-oxo-1-(3-pyridyl)-1-butanone + H+ + NADPH + O2 => 3-succinoylpyridine + H2O + NADP+ in the cytosol. MAR07072, no gene assigned. Closed in the default model.
- 4-(n-nitrosomethylamino)-1-(3-pyridyl)-1-butanone + H+ + NADPH + O2 => 4-(methylnitrosamino)-1-(1-oxido-3-pyridinyl)-1-butanone + H2O + NADP+ in the cytosol. MAR07062, no gene assigned.
- 1-nitronaphthalene + 2 H+ + NADPH + O2 => 1-nitronaphthalene-5,6-oxide + H2O + NADP+ in the cytosol. MAR07078 (EC 1.14.14.1), encoded by CYP3A43 or CYP3A5 or CYP2C18 or CYP1B1 or CYP2C9 or CYP2C8 or CYP1A1 or CYP3A4 or CYP3A7 or CYP2C19 or CYP3A7-CYP3A51P. Closed in the default model.
- 1-nitronaphthalene-5,6-oxide + H2O => 1-nitro-5,6-dihydroxy-dihydronaphthalene in the cytosol. MAR07081 (EC 3.3.2.9), encoded by EPHX1. Closed in the default model.
- 1-nitronaphthalene + 2 H+ + NADPH + O2 => 1-nitronaphthalene-7,8-oxide + H2O + NADP+ in the cytosol. MAR07082 (EC 1.14.14.1), encoded by CYP3A43 or CYP3A5 or CYP2C18 or CYP1B1 or CYP2C9 or CYP2C8 or CYP1A1 or CYP3A4 or CYP3A7 or CYP2C19 or CYP3A7-CYP3A51P. Closed in the default model.
- 1-nitronaphthalene + 3 H+ => 1-nitrosonaphthalene + H2O in the cytosol. MAR07085, no gene assigned. Closed in the default model.
- 1-nitrosonaphthalene + 2 H+ => N-hydroxy-1-aminonaphthalene in the cytosol. MAR07086, no gene assigned. Closed in the default model.
- 2 H+ + N-hydroxy-1-aminonaphthalene => 1-naphthylamine + H2O in the cytosol. MAR07087, no gene assigned. Closed in the default model.
- 1,1-dichloroethylene + H+ + NADPH + O2 => 2,2-dichloroacetaldehyde + H2O + NADP+ in the cytosol. MAR07088 (EC 1.14.14.1), encoded by CYP3A43 or CYP3A5 or CYP2C18 or CYP1B1 or CYP2C9 or CYP2C8 or CYP1A1 or CYP3A4 or CYP3A7 or CYP2C19 or CYP3A7-CYP3A51P. Closed in the default model.
- 2,2-dichloroacetaldehyde + H2O => 2,2-dichloro-1,1-ethanediol in the cytosol. MAR07090, no gene assigned. Closed in the default model.
- 1,2-dibromoethane + NADPH + O2 => 2-bromoacetaldehyde + H2O + hydrobromic acid + NADP+ in the cytosol. MAR07099 (EC 1.14.14.1), encoded by CYP2E1. Closed in the default model.
- PAPS + PNP => 4-nitrophenyl-sulfate + H+ + PAP in the cytosol. MAR07688 (EC 2.8.2.1), encoded by SULT1A1 or SULT1A2 or SULT1A4 or SULT1A3. Closed in the default model.
- debrisoquin + H+ + NADPH + O2 => 4-hydroxy-debrisoquine + H2O + NADP+ in the cytosol. MAR08032 (EC 1.14.13.-), encoded by CYP2C9 or CYP2C19.
- H+ + NADPH + O2 + PNP => 4-nitrocatechol + H2O + NADP+ in the cytosol. MAR08034 (EC 1.14.13.-), encoded by CYP2E1. Closed in the default model.
- H+ + lauric acid + NADPH + O2 => 12-hydroxydodecanoic acid + H2O + NADP+ in the cytosol. MAR08036 (EC 1.14.15.3), encoded by CYP4A22 or CYP4A11. Closed in the default model.
- H+ + myristic acid + NADPH + O2 => 14-hydroxytetradecanoic acid + H2O + NADP+ in the cytosol. MAR08037 (EC 1.14.15.3), encoded by CYP4A22 or CYP4A11. Closed in the default model.
- H+ + NADPH + O2 + palmitate => 16-hydroxyhexadecanoic acid + H2O + NADP+ in the cytosol. MAR08038 (EC 1.14.15.3), encoded by CYP4A22 or CYP4A11.
- coumarin + H+ + NADPH + O2 => H2O + NADP+ + umbelliferone in the cytosol. MAR08040 (EC 1.14.14.1), encoded by CYP2A13 or CYP2A7 or CYP2A6. Closed in the default model.
- antipyrine + H+ + NADPH + 0.5 O2 => edaravone + methanol + NADP+ in the cytosol. MAR08043 (EC 1.14.14.1), encoded by CYP2C18.
- H+ + NADPH + O2 + omeprazole => 5-hydroxy-omeprazole + H2O + NADP+ in the cytosol. MAR08046 (EC 1.14.13.-), encoded by CYP2C19.
- H+ + NADPH + O2 + paclitaxel => 6-hydroxypaclitaxel + H2O + NADP+ in the cytosol. MAR08049 (EC 1.14.14.1), encoded by CYP2C8. Closed in the default model.
- H+ + NADPH + O2 + tolbutamide => 4-hydroxy-tolbutamide + H2O + NADP+ in the cytosol. MAR08052 (EC 1.14.13.-), encoded by CYP2C9. Closed in the default model.
- H+ + NADPH + nifedipine + O2 => H2O + hydroxy-nifedipine + NADP+ in the cytosol. MAR08055 (EC 1.14.13.32), encoded by CYP3A4. Closed in the default model.
- ebastine + H+ + NADPH + O2 => H2O + hydroxylated-ebastine + NADP+ in the endoplasmic reticulum. MAR08059 (EC 1.14.14.1), encoded by CYP4F12. Closed in the default model.
- H+ + limonene + NADPH + O2 => (-)-trans-carveol + H2O + NADP+ in the cytosol. MAR08596 (EC 1.14.13.80), encoded by CYP2C9 or CYP2C19.
- H+ + limonene + NADPH + O2 => H2O + NADP+ + perillyl alcohol in the cytosol. MAR08598, encoded by CYP2C9 or CYP2C19. Closed in the default model.
- (+)-alpha-pinene + H+ + NADPH + O2 => alpha-pinene-oxide + H2O + NADP+ in the cytosol. MAR08601, encoded by CYP2C9 or CYP2C19. Closed in the default model.
- 4-nitrophenyl-phosphate + H2O => Pi + PNP in the extracellular. MAR09569 (EC 3.1.3.1, 3.1.3.2, 3.1.3.41), encoded by ALDH3B1 or ACP3 or ACP5 or ACP2 or ACP4 or ACP1 or PXYLP1 or ALPL or ACP6 or ALPP or ALPG or ALPI or ALDH1A3. PMID 11797369, 1730777, 388794. Closed in the default model.
Boundary reactions, extracellular, both ways: lovastatin-hydroxyacid form.
Boundary reactions, extracellular, closed by default: pitavastatin-M13.

Subsystem: Xenobiotics metabolism